Butanoate metabolism in Pseudomonas aeruginosa
Subsystem of Pseudomonas_aeruginosa_T63266_SEED_model (liaochen1988/Source_code_for_Pseudomonas_Metabolomics_Paper), a genome-scale metabolic model of Pseudomonas aeruginosa. It holds 3 reactions and 9 genes.
The model file names no subsystems; reactions are grouped by the subsystem or pathway that their identifiers have in BiGG, VMH, KEGG or MetaCyc, so a group may be only a fragment of its pathway.

1. R Butane 2 3 diol NAD oxidoreductase, EC 1.1.1.4
   NAD + BDOH ⇌ NADH + H+ + ACTN  (cytosol_0)
   Genes: fig|287.6635.peg.826

2. Acetoin racemase, EC 5.1.2.4
   ACTN ⇌ (S)-Acetoin  (cytosol_0)
   Genes: fig|287.6635.peg.649

3. Acetoacetate:CoA ligase (AMP-forming), EC 6.2.1.16
   ATP + CoA + Acetoacetate → PPi + AMP + H+ + Acetoacetyl-CoA  (cytosol_0)
   Genes: fig|287.6635.peg.3243 or ((fig|287.6635.peg.4423 or fig|287.6635.peg.3653 or fig|287.6635.peg.1703 or fig|287.6635.peg.1133 or fig|287.6635.peg.1702) and fig|287.6635.peg.2612)